One subsystem of AGORA2 Salmonella enterica subsp enterica serovar Enteritidis str 648901 16 16, a genome-scale metabolic model of Salmonella enterica subsp enterica serovar Enteritidis str 648901 16 16, version 2.01: 4 reactions and 6 genes.

1. Adenine Phosphoribosyltransferase, EC 2.4.2.7, 2.4.2.8
   Adenine + 5-Phospho-alpha-D-ribose 1-diphosphate -> AMP + Diphosphate  (cytosol)
   Genes: WP_000127350.1 or SEEE1616_RS31840
   Rhea 16612; KEGG R00190; MetaNetX MNXR95482

2. Guanine Phosphoribosyltransferase, EC 2.4.2.22, 2.4.2.7, 2.4.2.8
   Guanine + 5-Phospho-alpha-D-ribose 1-diphosphate -> GMP + Diphosphate  (cytosol)
   Genes: SEEE1616_RS34995 or SEEE1616_RS32640
   Rhea 25427; KEGG R01229; MetaNetX MNXR100409

3. Hypoxanthine Phosphoribosyltransferase (Hypoxanthine), EC 2.4.2.8
   Hypoxanthine + 5-Phospho-alpha-D-ribose 1-diphosphate -> IMP + Diphosphate  (cytosol)
   Genes: SEEE1616_RS34995
   Rhea 17976; KEGG R01132; MetaNetX MNXR100752

4. uracil phosphoribosyltransferase, EC 2.4.2.9
   5-Phospho-alpha-D-ribose 1-diphosphate + uracil -> Diphosphate + UMP  (cytosol)
   Genes: unknown gene and (SEEE1616_RS26395 or WP_000706208.1)
   KEGG R00966; MetaNetX MNXR105142

Subsystem: Nucleotide salvage pathway